Alternate Carbon, Levulinate Metabolism in an organism or community that the file does not name
Subsystem of SRR9206439.asm1 (Gibbons-Lab/2021_microbiome_course_data), a genome-scale metabolic model of an organism or community that the file does not name. It holds 7 reactions and 2 genes.
The model file names no subsystems; reactions are grouped by the subsystem or pathway that their identifiers have in BiGG, VMH, KEGG or MetaCyc, so a group may be only a fragment of its pathway.

reaction | equation | compartment | EC | gene rule | PMID
Levulinate CoA ligase | 4 Oxopentanoate + ATP + CoA => 4 Oxopentanoyl CoA + AMP + Diphosphate | cytosol | - | k141_92_23 | -
4 Oxopentanoyl CoA 4 dehydrogenase (NAD) | 4 Oxopentanoyl CoA + H+ + NADH => 4 Hydroxypentanoyl CoA + NAD+ | cytosol | - | k141_94_79 | -
4 Hydroxypentanoyl CoA kinase | 4 Hydroxypentanoyl CoA + ATP => 4 Phosphooxypentanoyl CoA + ADP + H+ | cytosol | - | - | -
4 (Phosphooxy pentanoyl CoA mutase | 4 Phosphooxypentanoyl CoA => 3 Pentenoyl CoA + Phosphate | cytosol | - | - | -
4 (Phosphooxy pentanoyl CoA mutase | 3 Pentenoyl CoA <=> 2 Pentenoyl CoA | cytosol | - | - | -
4 (Phosphooxy pentanoyl CoA mutase | 2 Pentenoyl CoA + H2O => 3-Hydroxypentoyl-CoA | cytosol | - | - | -
4 Oxopentanoyl CoA 4 dehydrogenase (NADP) | 4 Oxopentanoyl CoA + H+ + NADPH => 4 Hydroxypentanoyl CoA + NADP+ | cytosol | - | k141_94_79 | -

Genes: k141_94_79, k141_92_23